One subsystem of 892_or_mb1_mdr_rdr_dp_mb2_lib_bz_fix (JorgeAEP/JorgeEspejel_MasterThesis), a genome-scale metabolic model of an organism or community that the file does not name: 9 reactions and 5 genes.
The model file names no subsystems; reactions are grouped by the subsystem or pathway that their identifiers have in BiGG, VMH, KEGG or MetaCyc, so a group may be only a fragment of its pathway.

1. Benzaldehyde dehydrogenase, EC 1.2.1.28, 1.2.1.29
   Benzaldehyde + H2O + Nicotinamide adenine dinucleotide ⇌ Benzoate + 2 H+ + Nicotinamide adenine dinucleotide - reduced  (cytosol)
   Genes: OIDAAP_03299

2. Benzoate CoA ligase, EC 6.2.1.25
   ATP + Benzoate + Coenzyme A + 4 H+ → AMP + Benzoyl-CoA + Diphosphate  (cytosol)
   Genes: OIDAAP_00069

3. Benzoylsuccinyl-CoA thiolase
   Coenzyme A + 4 H+ + O-Succinylbenzoyl-CoA ⇌ Benzoyl-CoA + Succinyl-CoA  (cytosol)

4. Succinyl:benzoate CoA transferase
   Benzoate + 4 H+ + Succinyl-CoA ⇌ Benzoyl-CoA + Succinate  (cytosol)
   Genes: OIDAAP_03811

5. Succinyl:4-hydroxybenzoate CoA transferase
   4-Hydroxybenzoate + Succinyl-CoA ⇌ 4 hydroxybenoyl CoA + Succinate  (cytosol)
   Genes: OIDAAP_03811

6. Phenylitaconyl-CoA hydratase, EC 4.2.1.-
   H2O + E-Phenylitaconyl-CoA ⇌ (Hydroxymethylphenyl)succinyl-CoA  (cytosol)
   Genes: OIDAAP_00988

7. 2-[hydroxy(phenyl)methyl]-succinyl-CoA dehydrogenase
   (Hydroxymethylphenyl)succinyl-CoA + Nicotinamide adenine dinucleotide ⇌ H+ + Nicotinamide adenine dinucleotide - reduced + O-Succinylbenzoyl-CoA  (cytosol)
   Genes: OIDAAP_05590

8. 4-hydroxybenzaldehyde dehydrogenase, EC 1.2.1.28, 1.2.1.64
   4-Hydroxybenzaldehyde + H2O + Nicotinamide adenine dinucleotide ⇌ 4-Hydroxybenzoate + 2 H+ + Nicotinamide adenine dinucleotide - reduced  (cytosol)
   Genes: OIDAAP_03299

9. 4-hydroxybenzoate--coenzyme A ligase, EC 6.2.1.27
   4-Hydroxybenzoate + ATP + Coenzyme A → 4 hydroxybenoyl CoA + AMP + Diphosphate  (cytosol)
   Genes: OIDAAP_00069

Subsystem: Aromatic Compound degradation